A KEGG organism pathway
Organism: Enterobacter roggenkampii 35734 (Prokaryotes > Bacteria > Enterobacteria > Enterobacter)
Projected from a reference pathway through KEGG orthologs, so not all of it need apply to this organism.
Only part of this genome's gene assignments is listed here. (part 2 of 2)

Further reactions:
- (2R)-3-Sulfolactate <=> 3-Sulfopyruvate. (2R)-3-Sulfolactate + NAD+ <=> 3-Sulfopyruvate + NADH + H+ (R07136, EC 1.1.1.37). Catalysed by malate dehydrogenase: LI67_021660.
- 5-Carboxymethyl-2-hydroxymuconate <=> 5-Carboxy-2-oxohept-3-enedioate (R04379, EC 5.3.3.10). Catalysed by 5-carboxymethyl-2-hydroxymuconate isomerase: LI67_003980.
- 3-Oxopropanoate <=> Acetyl-CoA. 3-Oxopropanoate + CoA + NAD+ <=> Acetyl-CoA + CO2 + NADH + H+ (R00705, EC 1.2.1.18, 1.2.1.27). Catalysed by malonate-semialdehyde dehydrogenase (acetylating) / methylmalonate-semialdehyde dehydrogenase: LI67_017615.
- 3-Oxopropanoate <=> Acetyl-CoA. 3-Oxopropanoate + CoA + NADP+ <=> Acetyl-CoA + CO2 + NADPH + H+ (R00706, EC 1.2.1.18). Catalysed by malonate-semialdehyde dehydrogenase (acetylating) / methylmalonate-semialdehyde dehydrogenase: LI67_017615.
- D-Fructose 6-phosphate <=> D-Fructose 1,6-bisphosphate. ATP + D-Fructose 6-phosphate <=> ADP + D-Fructose 1,6-bisphosphate (R00756, EC 2.7.1.11). Catalysed by 6-phosphofructokinase 1: LI67_023905; 6-phosphofructokinase 2: LI67_010180.
- Oxaloacetate <=> Phosphoenolpyruvate. ATP + Oxaloacetate <=> ADP + Phosphoenolpyruvate + CO2 (R00341, EC 4.1.1.49). Catalysed by phosphoenolpyruvate carboxykinase (ATP): LI67_022540.
- (S)-Malate <=> Pyruvate + CO2. (S)-Malate + NADP+ <=> Pyruvate + CO2 + NADPH + H+ (R00216, EC 1.1.1.40). Catalysed by malate dehydrogenase (oxaloacetate-decarboxylating)(NADP+): LI67_017390.
- Acetaldehyde <=> Acetate. Acetaldehyde + NAD+ + H2O <=> Acetate + NADH + H+ (R00710, EC 1.2.1.3). Catalysed by aldehyde dehydrogenase (NAD+): LI67_003815.
- Acetaldehyde <=> Acetate. Acetaldehyde + NADP+ + H2O <=> Acetate + NADPH + H+ (R00711, EC 1.2.1.-). Catalysed by aldehyde dehydrogenase: LI67_001655.
- Glycolate <=> Glyoxylate. Glycolate + NADP+ <=> Glyoxylate + NADPH + H+ (R00465, EC 1.1.1.79). Catalysed by glyoxylate/hydroxypyruvate/2-ketogluconate reductase: LI67_001830; glyoxylate/hydroxypyruvate reductase: ghrA.
- (S)-Malate <=> Glyoxylate. (S)-Malate + CoA <=> Acetyl-CoA + H2O + Glyoxylate (R00472, EC 2.3.3.9). Catalysed by malate synthase: LI67_002105.
- Pyruvate <=> Phosphoenolpyruvate. ATP + Pyruvate <=> ADP + Phosphoenolpyruvate (R00200, EC 2.7.1.40). Catalysed by pyruvate kinase: LI67_010425, LI67_012325.
- Pyruvate <=> Acetyl-CoA. Pyruvate + CoA + NAD+ <=> Acetyl-CoA + CO2 + NADH + H+ (R00209, EC 1.2.1.104). Catalysed by pyruvate dehydrogenase E1 component: aceE (LI67_004770); dihydrolipoyl dehydrogenase: LI67_004780; pyruvate dehydrogenase E2 component (dihydrolipoyllysine-residue acetyltransferase): aceF (LI67_004775).
- Pyruvate <=> Acetyl-CoA. Acetyl-CoA + Formate <=> CoA + Pyruvate (R00212, EC 2.3.1.54). Catalysed by formate C-acetyltransferase: LI67_008350, LI67_021100.
- Succinate semialdehyde <=> Succinate. Succinate semialdehyde + NAD+ + H2O <=> Succinate + NADH + H+ (R00713, EC 1.2.1.16, 1.2.1.24). Catalysed by succinate-semialdehyde dehydrogenase / glutarate-semialdehyde dehydrogenase: LI67_003895, gabD; succinate-semialdehyde dehydrogenase: LI67_014710.
- Succinate semialdehyde <=> Succinate. Succinate semialdehyde + NADP+ + H2O <=> Succinate + NADPH + H+ (R00714, EC 1.2.1.16, 1.2.1.79). Catalysed by succinate-semialdehyde dehydrogenase / glutarate-semialdehyde dehydrogenase: LI67_003895, gabD; succinate-semialdehyde dehydrogenase: LI67_014710.
- L-Glutamate <=> L-Glutamine. 2 L-Glutamate + NADP+ <=> L-Glutamine + 2-Oxoglutarate + NADPH + H+ (R00114, EC 1.4.1.13). Catalysed by glutamate synthase (NADPH) large chain: gltB; glutamate synthase (NADPH) small chain: LI67_021585.
- 2-Oxoglutarate <=> Succinyl-CoA. 2-Oxoglutarate + CoA + NAD+ <=> Succinyl-CoA + CO2 + NADH + H+ (R08549, EC 1.2.1.105). Catalysed by 2-oxoglutarate dehydrogenase E1 component: LI67_007300; dihydrolipoyl dehydrogenase: LI67_004780; 2-oxoglutarate dehydrogenase E2 component (dihydrolipoamide succinyltransferase): LI67_007305.
- 4-Aminobutanoate <=> Succinate semialdehyde. 4-Aminobutanoate + 2-Oxoglutarate <=> Succinate semialdehyde + L-Glutamate (R01648, EC 2.6.1.19). Catalysed by 4-aminobutyrate aminotransferase: LI67_002310, LI67_011065.
- L-Glutamate <=> L-Glutamyl-tRNA(Glu). tRNA(Glu) + L-Glutamate + ATP <=> L-Glutamyl-tRNA(Glu) + Diphosphate + AMP (R05578, EC 6.1.1.17). Catalysed by glutamyl-tRNA synthetase: gltX (LI67_017250).
- L-Glutamyl-tRNA(Glu) <=> (S)-4-Amino-5-oxopentanoate. L-Glutamyl-tRNA(Glu) + NADPH + H+ <=> (S)-4-Amino-5-oxopentanoate + tRNA(Glu) + NADP+ (R04109, EC 1.2.1.70). Catalysed by glutamyl-tRNA reductase: hemA (LI67_013015).
- (S)-4-Amino-5-oxopentanoate <=> 5-Aminolevulinate. 5-Aminolevulinate <=> (S)-4-Amino-5-oxopentanoate (R02272, EC 5.4.3.8). Catalysed by glutamate-1-semialdehyde 2,1-aminomutase: LI67_004935.
- Porphobilinogen <=> Hydroxymethylbilane. 4 Porphobilinogen + H2O <=> Hydroxymethylbilane + 4 Ammonia (R00084, EC 2.5.1.61). Catalysed by hydroxymethylbilane synthase: hemC (LI67_023465).
- Hydroxymethylbilane <=> Uroporphyrinogen III. Hydroxymethylbilane <=> Uroporphyrinogen III + H2O (R03165, EC 4.2.1.75). Catalysed by uroporphyrinogen-III synthase: hemD (LI67_023470).
- Uroporphyrinogen III <=> Precorrin 2. 2 S-Adenosyl-L-methionine + Uroporphyrinogen III <=> 2 S-Adenosyl-L-homocysteine + Precorrin 2 (R03194, EC 2.1.1.107). Catalysed by uroporphyrin-III C-methyltransferase: LI67_023475.
- Isocitrate <=> Glyoxylate. Isocitrate <=> Succinate + Glyoxylate (R00479, EC 4.1.3.1). Catalysed by isocitrate/methylisocitrate lyase: LI67_002110.
- 3-Phospho-D-glycerate <=> 3-Phosphonooxypyruvate. 3-Phospho-D-glycerate + NAD+ <=> 3-Phosphonooxypyruvate + NADH + H+ (R01513, EC 1.1.1.95). Catalysed by D-3-phosphoglycerate dehydrogenase / 2-oxoglutarate reductase: LI67_019615, LI67_022895.
- Glycerone phosphate <=> Methylglyoxal. Glycerone phosphate <=> Methylglyoxal + Orthophosphate (R01016, EC 4.2.3.3). Catalysed by methylglyoxal synthase: mgsA (LI67_008905).
- L-Serine <=> O-Acetyl-L-serine. L-Serine + Acetyl-CoA <=> O-Acetyl-L-serine + CoA (R00586, EC 2.3.1.30). Catalysed by serine O-acetyltransferase: cysE (LI67_001580).
- Hydrogen sulfide + O-Acetyl-L-serine <=> Acetate + L-Cysteine. O-Acetyl-L-serine + Hydrogen sulfide <=> L-Cysteine + Acetate (R00897, EC 2.5.1.47). Catalysed by cysteine synthase: LI67_005990, LI67_017310.
- L-Serine <=> 5,10-Methylenetetrahydromethanopterin. L-Serine + 5,6,7,8-Tetrahydromethanopterin <=> 5,10-Methylenetetrahydromethanopterin + Glycine + H2O (R09099, EC 2.1.2.1). Catalysed by glycine hydroxymethyltransferase: LI67_018005.
- 2-Phospho-D-glycerate <=> 3-Phospho-D-glycerate (R01518, EC 5.4.2.11, 5.4.2.12). Catalysed by 2,3-bisphosphoglycerate-dependent phosphoglycerate mutase: gpmA (LI67_007440); 2,3-bisphosphoglycerate-independent phosphoglycerate mutase: LI67_001555; 2,3-bisphosphoglycerate-dependent phosphoglycerate mutase: LI67_004275.
- alpha-D-Glucose 6-phosphate <=> beta-D-Fructose 6-phosphate (R02740, EC 5.3.1.9). Catalysed by glucose-6-phosphate isomerase: pgi.
- 4-Hydroxybenzoate <=> Phenol. 4-Hydroxybenzoate <=> Phenol + CO2 (R01238, EC 4.1.1.61). Catalysed by flavin prenyltransferase: LI67_016740, LI67_018965.
- Formate <=> CO2. Formate + NAD+ <=> H+ + CO2 + NADH (R00519, EC 1.17.1.9). Catalysed by formate dehydrogenase major subunit: LI67_024170, LI67_024175; formate dehydrogenase iron-sulfur subunit: LI67_024180; formate dehydrogenase subunit gamma: LI67_024185.
- S-(Hydroxymethyl)glutathione <=> S-Formylglutathione. S-(Hydroxymethyl)glutathione + NAD+ <=> S-Formylglutathione + NADH + H+ (R06983, EC 1.1.1.284). Catalysed by S-(hydroxymethyl)glutathione dehydrogenase / alcohol dehydrogenase: LI67_015005.
- S-Formylglutathione <=> Formate. S-Formylglutathione + H2O <=> Formate + Glutathione (R00527, EC 3.1.2.12). Catalysed by S-formylglutathione hydrolase: LI67_016200.
- D-Gluconic acid <=> 6-Phospho-D-gluconate. ATP + D-Gluconic acid <=> ADP + 6-Phospho-D-gluconate (R01737, EC 2.7.1.12). Catalysed by gluconokinase: gntK (LI67_002415).
- D-Gluconic acid <=> 2-Keto-D-gluconic acid. D-Gluconic acid + NADP+ <=> 2-Keto-D-gluconic acid + NADPH + H+ (R01739, EC 1.1.1.215). Catalysed by glyoxylate/hydroxypyruvate/2-ketogluconate reductase: LI67_001830.
- L-2,4-Diaminobutanoate <=> 1,3-Diaminopropane. L-2,4-Diaminobutanoate <=> 1,3-Diaminopropane + CO2 (R07650, EC 4.1.1.86). Catalysed by L-2,4-diaminobutyrate decarboxylase: LI67_015980.
- 3-Hydroxypimeloyl-CoA <=> 3-Oxopimeloyl-CoA. 3-Hydroxypimeloyl-CoA + NAD+ <=> 3-Oxopimeloyl-CoA + NADH + H+ (R05305, EC 1.1.1.35). Catalysed by 3-hydroxyacyl-CoA dehydrogenase / enoyl-CoA hydratase / 3-hydroxybutyryl-CoA epimerase: fadJ; 3-hydroxyacyl-CoA dehydrogenase / enoyl-CoA hydratase / 3-hydroxybutyryl-CoA epimerase / enoyl-CoA isomerase: fadB.
- 3-Oxopimeloyl-CoA <=> Glutaryl-CoA. 3-Oxopimeloyl-CoA + CoA <=> Glutaryl-CoA + Acetyl-CoA (R05586, EC 2.3.1.16). Catalysed by acetyl-CoA acyltransferase: fadI, fadA.
- 5-Hydroxyisourate <=> 5-Hydroxy-2-oxo-4-ureido-2,5-dihydro-1H-imidazole-5-carboxylate. 5-Hydroxyisourate + H2O <=> 5-Hydroxy-2-oxo-4-ureido-2,5-dihydro-1H-imidazole-5-carboxylate (R06601, EC 3.5.2.17). Catalysed by 5-hydroxyisourate hydrolase: LI67_001215.
- Urea <=> HCO3- + Ammonia. Urea + 2 H2O <=> HCO3- + 2 Ammonia (R13420, EC 3.5.1.5). Catalysed by urease subunit alpha: ureC (LI67_020795); urease subunit beta: ureB (LI67_020790); urease subunit gamma: ureA (LI67_020785).
- Ammonia <=> L-Glutamine. ATP + L-Glutamate + Ammonia <=> ADP + Orthophosphate + L-Glutamine (R00253, EC 6.3.1.2). Catalysed by glutamine synthetase: glnA (LI67_024305).
- Allantoate <=> (S)-Ureidoglycine. Allantoate + H2O <=> (S)-Ureidoglycine + Ammonia + CO2 (R02423, EC 3.5.3.9). Catalysed by allantoate deiminase: LI67_009140.
- 3'-Phosphoadenylyl sulfate <=> Adenylyl sulfate. 3'-Phosphoadenylyl sulfate + H2O <=> Adenylyl sulfate + Orthophosphate (R00508, EC 3.1.3.7). Catalysed by 3'(2'), 5'-bisphosphate nucleotidase: LI67_003320.
- O-Succinyl-L-homoserine + Hydrogen sulfide <=> L-Homocysteine + Succinate (R01288, EC 2.5.1.48). Catalysed by cystathionine gamma-synthase: LI67_023800.
- Thiosulfate <=> Sulfite. Thiosulfate + Cyanide ion <=> Sulfite + Thiocyanate (R01931, EC 2.8.1.1). Catalysed by thiosulfate/3-mercaptopyruvate sulfurtransferase: sseA (LI67_017910); thiosulfate sulfurtransferase: glpE (LI67_022625).
- Carbamoyl phosphate <=> Ammonia + CO2. ATP + Ammonia + HCO3- <=> ADP + Carbamoyl phosphate + H2O (R00150, EC 2.7.2.2). Catalysed by carbamate kinase: LI67_003550, LI67_018530.
- O-Phospho-L-serine <=> L-Serine. O-Phospho-L-serine + H2O <=> L-Serine + Orthophosphate (R00582, EC 3.1.3.3). Catalysed by phosphoserine phosphatase: serB (LI67_004230).
- (R)-Lactate <=> Pyruvate. (R)-Lactate + NAD+ <=> Pyruvate + NADH + H+ (R00704, EC 1.1.1.28). Catalysed by D-lactate dehydrogenase (quinone): LI67_016070; D-lactate dehydrogenase: LI67_015545.
- Ethanol <=> Acetaldehyde. Ethanol + NADP+ <=> Acetaldehyde + NADPH + H+ (R00746, EC 1.1.1.2). Catalysed by alcohol/geraniol dehydrogenase (NADP+): LI67_021560.
- Ethanol <=> Acetaldehyde. Ethanol + NAD+ <=> Acetaldehyde + NADH + H+ (R00754, EC 1.1.1.1). Catalysed by S-(hydroxymethyl)glutathione dehydrogenase / alcohol dehydrogenase: LI67_015005; acetaldehyde dehydrogenase / alcohol dehydrogenase: LI67_013195; alcohol dehydrogenase, propanol-preferring: adhP (LI67_014215).
- D-Fructose 1-phosphate <=> Glycerone phosphate. D-Fructose 1-phosphate <=> Glycerone phosphate + D-Glyceraldehyde (R02568, EC 4.1.2.13). Catalysed by fructose-bisphosphate aldolase, class II: LI67_002635, LI67_019645; fructose-bisphosphate aldolase, class I: LI67_015915.
- D-Glucose 1-phosphate <=> alpha-D-Glucose. D-Glucose 1-phosphate + H2O <=> alpha-D-Glucose + Orthophosphate (R00947, EC 3.1.3.10). Catalysed by glucose-1-phosphatase: LI67_009175; glucose-1-phosphatase: LI67_024230.
- alpha-D-Glucose <=> beta-D-Glucose (R01602, EC 5.1.3.3). Catalysed by aldose 1-epimerase: galM (LI67_007445).
- beta-D-Glucose <=> beta-D-Glucose 6-phosphate. ATP + beta-D-Glucose <=> ADP + beta-D-Glucose 6-phosphate (R01600, EC 2.7.1.2). Catalysed by glucokinase: glk (LI67_017190).
- alpha-D-Glucose <=> alpha-D-Glucose 6-phosphate. ATP + alpha-D-Glucose <=> ADP + alpha-D-Glucose 6-phosphate (R01786, EC 2.7.1.2). Catalysed by glucokinase: glk.
- D-Glucose 1-phosphate <=> alpha-D-Glucose 6-phosphate (R00959, EC 5.4.2.2). Catalysed by phosphoglucomutase: LI67_007195.
- Butanal <=> Butanoyl-CoA. Butanal + CoA + NAD+ <=> Butanoyl-CoA + NADH + H+ (R01172, EC 1.2.1.10). Catalysed by acetaldehyde dehydrogenase / alcohol dehydrogenase: LI67_013195.
- myo-Inositol <=> 2,4,6/3,5-Pentahydroxycyclohexanone. myo-Inositol + NAD+ <=> 2,4,6/3,5-Pentahydroxycyclohexanone + NADH + H+ (R01183, EC 1.1.1.18). Catalysed by myo-inositol 2-dehydrogenase / D-chiro-inositol 1-dehydrogenase: LI67_017605.
- Benzoyl phosphate <=> Benzoate. Benzoyl phosphate + H2O <=> Benzoate + Orthophosphate (R01421, EC 3.6.1.7). Catalysed by acylphosphatase: LI67_008940.
- L-Homoserine <=> O-Phospho-L-homoserine. ATP + L-Homoserine <=> ADP + O-Phospho-L-homoserine (R01771, EC 2.7.1.39). Catalysed by homoserine kinase: LI67_004305.
- O-Phospho-L-homoserine <=> L-Threonine. O-Phospho-L-homoserine + H2O <=> L-Threonine + Orthophosphate (R01466, EC 4.2.3.1). Catalysed by threonine synthase: LI67_004310.
- L-Threonine <=> Glycine. L-Threonine <=> Glycine + Acetaldehyde (R00751, EC 4.1.2.48). Catalysed by threonine aldolase: LI67_008200.
- L-Homoserine <=> L-Aspartate 4-semialdehyde. L-Homoserine + NAD+ <=> L-Aspartate 4-semialdehyde + NADH + H+ (R01773, EC 1.1.1.3). Catalysed by bifunctional aspartokinase / homoserine dehydrogenase 1: thrA; bifunctional aspartokinase / homoserine dehydrogenase 2: metL.
- L-Homoserine <=> L-Aspartate 4-semialdehyde. L-Homoserine + NADP+ <=> L-Aspartate 4-semialdehyde + NADPH + H+ (R01775, EC 1.1.1.3). Catalysed by bifunctional aspartokinase / homoserine dehydrogenase 1: thrA; bifunctional aspartokinase / homoserine dehydrogenase 2: metL.
- L-Homoserine <=> O-Succinyl-L-homoserine. Succinyl-CoA + L-Homoserine <=> CoA + O-Succinyl-L-homoserine (R01777, EC 2.3.1.46). Catalysed by homoserine O-succinyltransferase/O-acetyltransferase: LI67_002100.
- Pectin <=> Pectate. Pectin + n H2O <=> n Methanol + Pectate (R02362, EC 3.1.1.11). Catalysed by pectinesterase: LI67_007505.
- 4-Hydroxyphenylacetate <=> 3,4-Dihydroxyphenylacetate. 4-Hydroxyphenylacetate + Oxygen + NADH + H+ <=> 3,4-Dihydroxyphenylacetate + NAD+ + H2O (R02698, EC 1.14.14.9). Catalysed by flavin reductase (NADH): hpaC (LI67_003950).
- LL-2,6-Diaminoheptanedioate <=> meso-2,6-Diaminoheptanedioate (R02735, EC 5.1.1.7). Catalysed by diaminopimelate epimerase: dapF (LI67_023445).
- Geraniol <=> Geranial. Geraniol + NADP+ <=> Geranial + NADPH + H+ (R03581, EC 1.1.1.183). Catalysed by alcohol/geraniol dehydrogenase (NADP+): LI67_021560.
- 7-Methyl-3-oxo-6-octenoyl-CoA <=> 5-Methylhex-4-enoyl-CoA + Acetyl-CoA. 7-Methyl-3-oxo-6-octenoyl-CoA + CoA <=> 5-Methylhex-4-enoyl-CoA + Acetyl-CoA (R08091, EC 2.3.1.16). Catalysed by acetyl-CoA acyltransferase: fadI, fadA.
- (2E)-5-Methylhexa-2,4-dienoyl-CoA <=> 3-Hydroxy-5-methylhex-4-enoyl-CoA. (2E)-5-Methylhexa-2,4-dienoyl-CoA + H2O <=> 3-Hydroxy-5-methylhex-4-enoyl-CoA (R08093, EC 4.2.1.17). Catalysed by enoyl-CoA hydratase: LI67_015465; 3-hydroxyacyl-CoA dehydrogenase / enoyl-CoA hydratase / 3-hydroxybutyryl-CoA epimerase: fadJ; 3-hydroxyacyl-CoA dehydrogenase / enoyl-CoA hydratase / 3-hydroxybutyryl-CoA epimerase / enoyl-CoA isomerase: fadB.
- 3-Hydroxy-5-methylhex-4-enoyl-CoA <=> 5-Methyl-3-oxo-4-hexenoyl-CoA. 3-Hydroxy-5-methylhex-4-enoyl-CoA + NAD+ <=> 5-Methyl-3-oxo-4-hexenoyl-CoA + NADH + H+ (R08094, EC 1.1.1.35). Catalysed by 3-hydroxyacyl-CoA dehydrogenase / enoyl-CoA hydratase / 3-hydroxybutyryl-CoA epimerase: fadJ; 3-hydroxyacyl-CoA dehydrogenase / enoyl-CoA hydratase / 3-hydroxybutyryl-CoA epimerase / enoyl-CoA isomerase: fadB.
- 5-Methyl-3-oxo-4-hexenoyl-CoA <=> 3-Methylcrotonyl-CoA. 5-Methyl-3-oxo-4-hexenoyl-CoA + CoA <=> 3-Methylcrotonyl-CoA + Acetyl-CoA (R08095, EC 2.3.1.16). Catalysed by acetyl-CoA acyltransferase: fadI, fadA.
- 4-Hydroxyphenylglyoxylate <=> 4-Hydroxybenzaldehyde. 4-Hydroxyphenylglyoxylate <=> 4-Hydroxybenzaldehyde + CO2 (R02672, EC 4.1.1.7). Catalysed by benzoylformate decarboxylase: LI67_006645.
- O-Phospho-L-serine <=> 3-Phosphonooxypyruvate. O-Phospho-L-serine + 2-Oxoglutarate <=> 3-Phosphonooxypyruvate + L-Glutamate (R04173, EC 2.6.1.52). Catalysed by phosphoserine aminotransferase: LI67_008370.
- 2,3,4,5-Tetrahydrodipicolinate <=> (2S,4S)-4-Hydroxy-2,3,4,5-tetrahydrodipicolinate. 2,3,4,5-Tetrahydrodipicolinate + NAD+ + H2O <=> (2S,4S)-4-Hydroxy-2,3,4,5-tetrahydrodipicolinate + NADH + H+ (R04198, EC 1.17.1.8). Catalysed by 4-hydroxy-tetrahydrodipicolinate reductase: LI67_004405.
- 2,3,4,5-Tetrahydrodipicolinate <=> (2S,4S)-4-Hydroxy-2,3,4,5-tetrahydrodipicolinate. 2,3,4,5-Tetrahydrodipicolinate + NADP+ + H2O <=> (2S,4S)-4-Hydroxy-2,3,4,5-tetrahydrodipicolinate + NADPH + H+ (R04199, EC 1.17.1.8). Catalysed by 4-hydroxy-tetrahydrodipicolinate reductase: LI67_004405.
- 2,3,4,5-Tetrahydrodipicolinate <=> N-Succinyl-2-L-amino-6-oxoheptanedioate. Succinyl-CoA + 2,3,4,5-Tetrahydrodipicolinate + H2O <=> CoA + N-Succinyl-2-L-amino-6-oxoheptanedioate (R04365, EC 2.3.1.117). Catalysed by 2,3,4,5-tetrahydropyridine-2,6-dicarboxylate N-succinyltransferase: dapD (LI67_004985).
- N-Succinyl-LL-2,6-diaminoheptanedioate <=> N-Succinyl-2-L-amino-6-oxoheptanedioate. N-Succinyl-LL-2,6-diaminoheptanedioate + 2-Oxoglutarate <=> N-Succinyl-2-L-amino-6-oxoheptanedioate + L-Glutamate (R04475, EC 2.6.1.17). Catalysed by acetylornithine/N-succinyldiaminopimelate aminotransferase: argD (LI67_022395).
- Chloroacetaldehyde <=> Chloroacetic acid. Chloroacetaldehyde + NAD+ + H2O <=> Chloroacetic acid + NADH + H+ (R05286, EC 1.2.1.3). Catalysed by aldehyde dehydrogenase (NAD+): LI67_003815.
- trans-3-Chloro-2-propene-1-ol <=> trans-3-Chloroallyl aldehyde. trans-3-Chloro-2-propene-1-ol + NAD+ <=> trans-3-Chloroallyl aldehyde + NADH + H+ (R05233, EC 1.1.1.1). Catalysed by S-(hydroxymethyl)glutathione dehydrogenase / alcohol dehydrogenase: LI67_015005; acetaldehyde dehydrogenase / alcohol dehydrogenase: LI67_013195; alcohol dehydrogenase, propanol-preferring: adhP.
- trans-3-Chloroallyl aldehyde <=> trans-3-Chloroacrylic acid. trans-3-Chloroallyl aldehyde + H2O <=> trans-3-Chloroacrylic acid + 2 H+ (R05237, EC 1.2.1.3). Catalysed by aldehyde dehydrogenase (NAD+): LI67_003815.
- cis-3-Chloro-2-propene-1-ol <=> cis-3-Chloroallyl aldehyde. cis-3-Chloro-2-propene-1-ol + NAD+ <=> cis-3-Chloroallyl aldehyde + NADH + H+ (R05234, EC 1.1.1.1). Catalysed by S-(hydroxymethyl)glutathione dehydrogenase / alcohol dehydrogenase: LI67_015005; acetaldehyde dehydrogenase / alcohol dehydrogenase: LI67_013195; alcohol dehydrogenase, propanol-preferring: adhP.
- cis-3-Chloroallyl aldehyde <=> cis-3-Chloroacrylic acid. cis-3-Chloroallyl aldehyde + H2O <=> cis-3-Chloroacrylic acid + 2 H+ (R05238, EC 1.2.1.3). Catalysed by aldehyde dehydrogenase (NAD+): LI67_003815.
- Benzoylacetyl-CoA <=> Benzoyl-CoA. Benzoylacetyl-CoA + CoA <=> Benzoyl-CoA + Acetyl-CoA (R05506, EC 2.3.1.16). Catalysed by acetyl-CoA acyltransferase: fadI, fadA.
- 1-Hydroxymethylnaphthalene <=> 1-Naphthaldehyde. 1-Hydroxymethylnaphthalene + NAD+ <=> 1-Naphthaldehyde + NADH + H+ (R06917, EC 1.1.1.1). Catalysed by S-(hydroxymethyl)glutathione dehydrogenase / alcohol dehydrogenase: LI67_015005; acetaldehyde dehydrogenase / alcohol dehydrogenase: LI67_013195; alcohol dehydrogenase, propanol-preferring: adhP.
- (2-Naphthyl)methanol <=> 2-Naphthaldehyde. (2-Naphthyl)methanol + NAD+ <=> 2-Naphthaldehyde + NADH + H+ (R06927, EC 1.1.1.1). Catalysed by S-(hydroxymethyl)glutathione dehydrogenase / alcohol dehydrogenase: LI67_015005; acetaldehyde dehydrogenase / alcohol dehydrogenase: LI67_013195; alcohol dehydrogenase, propanol-preferring: adhP.
- alpha-Oxo-benzeneacetic acid <=> Benzaldehyde. alpha-Oxo-benzeneacetic acid <=> Benzaldehyde + CO2 (R01764, EC 4.1.1.7). Catalysed by benzoylformate decarboxylase: LI67_006645.
- Nerol <=> cis-Citral. Nerol + NADP+ <=> cis-Citral + NADPH + H+ (R08083, EC 1.1.1.183). Catalysed by alcohol/geraniol dehydrogenase (NADP+): LI67_021560.
- L-Fucose <=> L-Fucono-1,5-lactone. L-Fucose + NAD+ <=> L-Fucono-1,5-lactone + NADH + H+ (R08926, EC 1.1.1.122). Catalysed by D-threo-aldose 1-dehydrogenase: LI67_001195.
- 1D-chiro-Inositol <=> 1-Keto-D-chiro-inositol. 1D-chiro-Inositol + NAD+ <=> 1-Keto-D-chiro-inositol + NADH + H+ (R09951, EC 1.1.1.369). Catalysed by myo-inositol 2-dehydrogenase / D-chiro-inositol 1-dehydrogenase: LI67_017605.
- Methanesulfonic acid <=> Sulfite. Methanesulfonic acid + Reduced FMN + Oxygen <=> FMN + Sulfite + H2O + Formaldehyde (R10206, EC 1.14.14.34, 1.14.14.5). Catalysed by FMN reductase: LI67_008810.
- Oxamate <=> Ammonia + Oxalate. Oxamate + H2O <=> Oxalate + Ammonia (R11617, EC 3.5.1.126). Catalysed by oxamate amidohydrolase: LI67_009105.
- 3,24-Dioxocholest-4-en-26-oyl-CoA <=> 3-Oxochol-4-en-24-oyl-CoA. 3,24-Dioxocholest-4-en-26-oyl-CoA + CoA <=> 3-Oxochol-4-en-24-oyl-CoA + Propanoyl-CoA (R13467, EC 2.3.1.16). Catalysed by acetyl-CoA acyltransferase: fadI, fadA.
- 3,22-Dioxochol-4-en-24-oyl-CoA <=> 3-Oxopregnene-20-carboxyl-CoA. 3,22-Dioxochol-4-en-24-oyl-CoA + CoA <=> 3-Oxopregnene-20-carboxyl-CoA + Acetyl-CoA (R13471, EC 2.3.1.16). Catalysed by acetyl-CoA acyltransferase: fadI, fadA.
- 3-[(3aS,4S,5R,7aS)-5-Hydroxy-7a-methyl-1-oxooctahydro-1H-inden-4-yl]-3-oxopropanoyl-CoA <=> (3aS,4S,5R,7aS)-5-Hydroxy-7a-methyl-1-oxooctahydro-1H-indene-4-carboxyl-CoA + Acetyl-CoA. 3-[(3aS,4S,5R,7aS)-5-Hydroxy-7a-methyl-1-oxooctahydro-1H-inden-4-yl]-3-oxopropanoyl-CoA + CoA <=> (3aS,4S,5R,7aS)-5-Hydroxy-7a-methyl-1-oxooctahydro-1H-indene-4-carboxyl-CoA + Acetyl-CoA (R13479, EC 2.3.1.16). Catalysed by acetyl-CoA acyltransferase: fadI, fadA.
- 9-Carboxy-6-methyl-3,7-dioxononanoyl-CoA <=> 7-Carboxy-4-methyl-5-oxoheptanoyl-CoA. 9-Carboxy-6-methyl-3,7-dioxononanoyl-CoA + CoA <=> 7-Carboxy-4-methyl-5-oxoheptanoyl-CoA + Acetyl-CoA (R13483, EC 2.3.1.16). Catalysed by acetyl-CoA acyltransferase: fadI, fadA.

Name of this pathway: Microbial metabolism in diverse environments - Enterobacter roggenkampii 35734
KEGG pathway ecls01120

Modules complete in this genome:
- Pentose phosphate pathway, non-oxidative phase, fructose-6P => ribose-5P (M00007)
- Entner-Doudoroff pathway, glucose-6P => glyceraldehyde-3P + pyruvate (M00008)
- Assimilatory sulfate reduction, sulfate => H2S (M00176)
- Ascorbate degradation, ascorbate => D-xylulose-5P (M00550)
- Dissimilatory nitrate reduction, nitrate => ammonia (M00530)
- Phosphate acetyltransferase-acetate kinase pathway, acetyl-CoA => acetate (M00579)
- CAM (Crassulacean acid metabolism), dark (M00168)

Related pathways:
- Glycolysis / Gluconeogenesis; Citrate cycle (TCA cycle); Pentose phosphate pathway; Fructose and mannose metabolism; Ascorbate and aldarate metabolism; Purine metabolism; Glycine, serine and threonine metabolism; Lysine biosynthesis; Lysine degradation; Tyrosine metabolism; Phenylalanine metabolism; Chlorocyclohexane and chlorobenzene degradation; Benzoate degradation; Fluorobenzoate degradation; Phosphonate and phosphinate metabolism; Inositol phosphate metabolism; Pyruvate metabolism; Toluene degradation; Chloroalkane and chloroalkene degradation; Naphthalene degradation; Aminobenzoate degradation; Glyoxylate and dicarboxylate metabolism; Nitrotoluene degradation; Methane metabolism; Carbon fixation by Calvin cycle; Other carbon fixation pathways; Vitamin B6 metabolism; Nicotinate and nicotinamide metabolism; Pinene, camphor and geraniol degradation; Nitrogen metabolism; Sulfur metabolism; Caprolactam degradation
